Nucleotide salvage pathway in Staphylococcus aureus M1373
Subsystem of AGORA2 Staphylococcus aureus M1373, a genome-scale metabolic model of Staphylococcus aureus M1373, version 2.01. It holds 4 reactions and 4 genes.

reaction | equation | compartment | EC | gene rule | PMID
Adenine Phosphoribosyltransferase | Adenine + 5-Phospho-alpha-D-ribose 1-diphosphate => AMP + Diphosphate | cytosol | 2.4.2.7, 2.4.2.8 | U91_RS14650 | -
Guanine Phosphoribosyltransferase | Guanine + 5-Phospho-alpha-D-ribose 1-diphosphate => GMP + Diphosphate | cytosol | 2.4.2.22, 2.4.2.7, 2.4.2.8 | U91_RS08900 | -
Hypoxanthine Phosphoribosyltransferase (Hypoxanthine) | Hypoxanthine + 5-Phospho-alpha-D-ribose 1-diphosphate => IMP + Diphosphate | cytosol | 2.4.2.8 | U91_RS08900 | -
uracil phosphoribosyltransferase | 5-Phospho-alpha-D-ribose 1-diphosphate + uracil => Diphosphate + UMP | cytosol | 2.4.2.9 | (U91_RS17205 or U91_RS12245) and U91_RS12245 | -